# Metabolic pathways - Haloplanus rubicundus CBA1112 (part 1 of 5)
KEGG pathway haq01100
Organism: Haloplanus rubicundus CBA1112 (Prokaryotes > Archaea > Methanobacteriota > Haloplanus)
The steps and any description are KEGG's general ones. This genome's genes are matched to them by orthology.
Class: Pathway map

[Citrate cycle (TCA cycle, Krebs cycle) (module M00009, complete in this genome)]
1. Acetyl-CoA + Oxaloacetate <=> Citrate. Citrate + CoA <=> Acetyl-CoA + H2O + Oxaloacetate (R00351, EC 2.3.3.5). Catalysed by 2-methylcitrate synthase: DU484_06415.
2. Citrate <=> Isocitrate. Citrate <=> cis-Aconitate + H2O (R01325, EC 4.2.1.3). Catalysed by aconitate hydratase: DU484_04090, DU484_04150. Then: Isocitrate <=> cis-Aconitate + H2O (R01900, EC 4.2.1.3). Catalysed by aconitate hydratase: DU484_04090, DU484_04150. Alternatively: Citrate <=> Isocitrate (R01324, EC 4.2.1.3). Catalysed by aconitate hydratase: DU484_04090, DU484_04150.
3. Isocitrate <=> 2-Oxoglutarate. Isocitrate + NADP+ <=> Oxalosuccinate + NADPH + H+ (R01899, EC 1.1.1.42). Catalysed by isocitrate dehydrogenase: icd (DU484_18015). Then: Oxalosuccinate <=> 2-Oxoglutarate + CO2 (R00268, EC 1.1.1.42). Catalysed by isocitrate dehydrogenase: icd. Alternatively: Isocitrate + NADP+ <=> 2-Oxoglutarate + CO2 + NADPH + H+ (R00267, EC 1.1.1.42). Catalysed by isocitrate dehydrogenase: icd.
4. 2-Oxoglutarate + Enzyme N6-(lipoyl)lysine => [Dihydrolipoyllysine-residue succinyltransferase] S-succinyldihydrolipoyllysine. Reaction R00621 then R03316 or R01700. No gene is listed for this step.
5. [Dihydrolipoyllysine-residue succinyltransferase] S-succinyldihydrolipoyllysine => Succinyl-CoA + Enzyme N6-(dihydrolipoyl)lysine. Reaction R02570. No gene is listed for this step.
6. Enzyme N6-(dihydrolipoyl)lysine <=> Enzyme N6-(lipoyl)lysine. Enzyme N6-(dihydrolipoyl)lysine + NAD+ <=> Enzyme N6-(lipoyl)lysine + NADH + H+ (R07618, EC 1.8.1.4). Catalysed by dihydrolipoyl dehydrogenase: lpdA (DU484_02010).
* Alternative to steps 4-5: 2-Oxoglutarate <=> Succinyl-CoA. 2 Reduced ferredoxin + Succinyl-CoA + CO2 + 2 H+ <=> 2 Oxidized ferredoxin + 2-Oxoglutarate + CoA (R01197, EC 1.2.7.11, 1.2.7.3). Catalysed by 2-oxoglutarate/2-oxoacid ferredoxin oxidoreductase subunit alpha: DU484_09590; 2-oxoglutarate/2-oxoacid ferredoxin oxidoreductase subunit beta: DU484_09585.
7. Succinyl-CoA <=> Succinate. ATP + Succinate + CoA <=> ADP + Orthophosphate + Succinyl-CoA (R00405, EC 6.2.1.5). Catalysed by succinyl-CoA synthetase alpha subunit: DU484_13345; succinyl-CoA synthetase beta subunit: DU484_13350.
8. Succinate <=> Fumarate. Quinone + Succinate <=> Hydroquinone + Fumarate (R02164, EC 1.3.5.1). Catalysed by succinate dehydrogenase flavoprotein subunit: DU484_05475, DU484_16380; succinate dehydrogenase iron-sulfur subunit: DU484_16375; succinate dehydrogenase cytochrome b subunit: sdhC (DU484_16365); succinate dehydrogenase membrane anchor subunit: DU484_16370.
9. Fumarate <=> (S)-Malate. (S)-Malate <=> Fumarate + H2O (R01082, EC 4.2.1.2). Catalysed by fumarate hydratase, class II: DU484_15610.
10. (S)-Malate <=> Oxaloacetate. (S)-Malate + NAD+ <=> Oxaloacetate + NADH + H+ (R00342, EC 1.1.1.37). Catalysed by malate dehydrogenase: DU484_02480.

[Valine/isoleucine biosynthesis, pyruvate => valine / 2-oxobutanoate => isoleucine (module M00019, complete in this genome)]
1. Pyruvate <=> (S)-2-Acetolactate. (S)-2-Acetolactate + CO2 <=> 2 Pyruvate (R00226, EC 2.2.1.6). Catalysed by acetolactate synthase I/II/III large subunit: DU484_00935, DU484_04870, ilvB (DU484_13640); acetolactate synthase I/III small subunit: DU484_13635.
2. (S)-2-Acetolactate <=> 3-Hydroxy-3-methyl-2-oxobutanoic acid (R05071, EC 1.1.1.86). Catalysed by ketol-acid reductoisomerase: DU484_13630.
3. 3-Hydroxy-3-methyl-2-oxobutanoic acid => (R)-2,3-Dihydroxy-3-methylbutanoate. (R)-2,3-Dihydroxy-3-methylbutanoate + NADP+ <=> 3-Hydroxy-3-methyl-2-oxobutanoic acid + NADPH + H+ (R04440, EC 1.1.1.86). Catalysed by ketol-acid reductoisomerase: DU484_13630.
* Alternative to steps 2-3: (S)-2-Acetolactate => (R)-2,3-Dihydroxy-3-methylbutanoate. (R)-2,3-Dihydroxy-3-methylbutanoate + NADP+ <=> (S)-2-Acetolactate + NADPH + H+ (R04439, EC 1.1.1.86). Catalysed by ketol-acid reductoisomerase: DU484_13630.
4. (R)-2,3-Dihydroxy-3-methylbutanoate <=> 3-Methyl-2-oxobutanoic acid. (R)-2,3-Dihydroxy-3-methylbutanoate <=> 3-Methyl-2-oxobutanoic acid + H2O (R04441, EC 4.2.1.9). Catalysed by dihydroxy-acid dehydratase: ilvD (DU484_16795).
5. 3-Methyl-2-oxobutanoic acid <=> L-Valine. L-Valine + 2-Oxoglutarate <=> 3-Methyl-2-oxobutanoic acid + L-Glutamate (R01214, EC 2.6.1.42). Catalysed by branched-chain amino acid aminotransferase: DU484_04915, DU484_09430, DU484_16915.
6. New starting compound: 2-Oxobutanoate <=> (S)-2-Aceto-2-hydroxybutanoate. Pyruvate + 2-Oxobutanoate <=> (S)-2-Aceto-2-hydroxybutanoate + CO2 (R08648, EC 2.2.1.6). Catalysed by acetolactate synthase I/II/III large subunit: DU484_00935, DU484_04870, ilvB; acetolactate synthase I/III small subunit: DU484_13635.
7. (S)-2-Aceto-2-hydroxybutanoate <=> (R)-3-Hydroxy-3-methyl-2-oxopentanoate (R05069, EC 1.1.1.86). Catalysed by ketol-acid reductoisomerase: DU484_13630.
8. (R)-3-Hydroxy-3-methyl-2-oxopentanoate => (R)-2,3-Dihydroxy-3-methylpentanoate. (R)-2,3-Dihydroxy-3-methylpentanoate + NADP+ <=> (R)-3-Hydroxy-3-methyl-2-oxopentanoate + NADPH + H+ (R05068, EC 1.1.1.86). Catalysed by ketol-acid reductoisomerase: DU484_13630.
9. (R)-2,3-Dihydroxy-3-methylpentanoate <=> (S)-3-Methyl-2-oxopentanoic acid. (R)-2,3-Dihydroxy-3-methylpentanoate <=> (S)-3-Methyl-2-oxopentanoic acid + H2O (R05070, EC 4.2.1.9). Catalysed by dihydroxy-acid dehydratase: ilvD.
10. (S)-3-Methyl-2-oxopentanoic acid <=> L-Isoleucine. L-Isoleucine + 2-Oxoglutarate <=> (S)-3-Methyl-2-oxopentanoic acid + L-Glutamate (R02199, EC 2.6.1.42). Catalysed by branched-chain amino acid aminotransferase: DU484_04915, DU484_09430, DU484_16915.

[De novo purine biosynthesis, PRPP + glutamine => IMP (module M00048, complete in this genome)]
1. 5-Phospho-alpha-D-ribose 1-diphosphate + L-Glutamine <=> 5-Phosphoribosylamine. 5-Phosphoribosylamine + Diphosphate + L-Glutamate <=> L-Glutamine + 5-Phospho-alpha-D-ribose 1-diphosphate + H2O (R01072, EC 2.4.2.14). Catalysed by amidophosphoribosyltransferase: purF (DU484_14170).
2. 5-Phosphoribosylamine <=> 5'-Phosphoribosylglycinamide. ATP + 5-Phosphoribosylamine + Glycine <=> ADP + Orthophosphate + 5'-Phosphoribosylglycinamide (R04144, EC 6.3.4.13). Catalysed by phosphoribosylamine---glycine ligase: DU484_10135, purD (DU484_15465).
3. 5'-Phosphoribosylglycinamide <=> 5'-Phosphoribosyl-N-formylglycinamide. 10-Formyltetrahydrofolate + 5'-Phosphoribosylglycinamide <=> Tetrahydrofolate + 5'-Phosphoribosyl-N-formylglycinamide (R04325, EC 2.1.2.2). Catalysed by phosphoribosylglycinamide/phosphoribosylaminoimidazolecarboxamide formyltransferase: DU484_11495.
4. 5'-Phosphoribosyl-N-formylglycinamide <=> 2-(Formamido)-N1-(5'-phosphoribosyl)acetamidine. ATP + 5'-Phosphoribosyl-N-formylglycinamide + L-Glutamine + H2O <=> ADP + Orthophosphate + 2-(Formamido)-N1-(5'-phosphoribosyl)acetamidine + L-Glutamate (R04463, EC 6.3.5.3). Catalysed by phosphoribosylformylglycinamidine synthase subunit PurS: purS (DU484_04720); phosphoribosylformylglycinamidine synthase subunit PurQ / glutaminase: purQ (DU484_04715); phosphoribosylformylglycinamidine synthase subunit PurL: purL (DU484_11725).
5. 2-(Formamido)-N1-(5'-phosphoribosyl)acetamidine <=> Aminoimidazole ribotide. ATP + 2-(Formamido)-N1-(5'-phosphoribosyl)acetamidine <=> ADP + Orthophosphate + Aminoimidazole ribotide (R04208, EC 6.3.3.1). Catalysed by phosphoribosylformylglycinamidine cyclo-ligase: DU484_15190.
6. Aminoimidazole ribotide <=> 5-Carboxyamino-1-(5-phospho-D-ribosyl)imidazole. ATP + Aminoimidazole ribotide + HCO3- <=> ADP + Orthophosphate + 5-Carboxyamino-1-(5-phospho-D-ribosyl)imidazole (R07404, EC 6.3.4.18). Catalysed by 5-(carboxyamino)imidazole ribonucleotide synthase: DU484_11480.
7. 5-Carboxyamino-1-(5-phospho-D-ribosyl)imidazole <=> 1-(5-Phospho-D-ribosyl)-5-amino-4-imidazolecarboxylate (R07405, EC 5.4.99.18). Catalysed by 5-(carboxyamino)imidazole ribonucleotide mutase: purE (DU484_11475).
8. 1-(5-Phospho-D-ribosyl)-5-amino-4-imidazolecarboxylate <=> 1-(5'-Phosphoribosyl)-5-amino-4-(N-succinocarboxamide)-imidazole. ATP + 1-(5-Phospho-D-ribosyl)-5-amino-4-imidazolecarboxylate + L-Aspartate <=> ADP + Orthophosphate + 1-(5'-Phosphoribosyl)-5-amino-4-(N-succinocarboxamide)-imidazole (R04591, EC 6.3.2.6). Catalysed by phosphoribosylaminoimidazole-succinocarboxamide synthase: DU484_04725.
9. 1-(5'-Phosphoribosyl)-5-amino-4-(N-succinocarboxamide)-imidazole <=> 1-(5'-Phosphoribosyl)-5-amino-4-imidazolecarboxamide. 1-(5'-Phosphoribosyl)-5-amino-4-(N-succinocarboxamide)-imidazole <=> Fumarate + 1-(5'-Phosphoribosyl)-5-amino-4-imidazolecarboxamide (R04559, EC 4.3.2.2). Catalysed by adenylosuccinate lyase: DU484_11500.
10. 1-(5'-Phosphoribosyl)-5-amino-4-imidazolecarboxamide <=> 1-(5'-Phosphoribosyl)-5-formamido-4-imidazolecarboxamide. 10-Formyltetrahydrofolate + 1-(5'-Phosphoribosyl)-5-amino-4-imidazolecarboxamide <=> Tetrahydrofolate + 1-(5'-Phosphoribosyl)-5-formamido-4-imidazolecarboxamide (R04560, EC 2.1.2.3). Catalysed by phosphoribosylglycinamide/phosphoribosylaminoimidazolecarboxamide formyltransferase: DU484_11495.
11. 1-(5'-Phosphoribosyl)-5-formamido-4-imidazolecarboxamide <=> IMP. IMP + H2O <=> 1-(5'-Phosphoribosyl)-5-formamido-4-imidazolecarboxamide (R01127, EC 3.5.4.10). Catalysed by IMP cyclohydrolase: DU484_02885.

[Deoxyribonucleotide biosynthesis, ADP/GDP/CDP/UDP => dATP/dGTP/dCTP/dUTP (module M00053, complete in this genome)]
1. ADP <=> dADP. dADP + Thioredoxin disulfide + H2O <=> Thioredoxin + ADP (R02017, EC 1.17.4.1). Catalysed by ribonucleoside-diphosphate reductase alpha chain: DU484_05210, DU484_07855, DU484_15090; ribonucleoside-diphosphate reductase beta chain: DU484_05205.
2. dADP <=> dATP. ATP + dADP <=> ADP + dATP (R01137, EC 2.7.4.6). Catalysed by nucleoside-diphosphate kinase: DU484_09910.
3. New starting compound: GDP <=> dGDP. dGDP + Thioredoxin disulfide + H2O <=> GDP + Thioredoxin (R02019, EC 1.17.4.1). Catalysed by ribonucleoside-diphosphate reductase alpha chain: DU484_05210, DU484_07855, DU484_15090; ribonucleoside-diphosphate reductase beta chain: DU484_05205.
4. dGDP <=> dGTP. ATP + dGDP <=> ADP + dGTP (R01857, EC 2.7.4.6). Catalysed by nucleoside-diphosphate kinase: DU484_09910.
5. New starting compound: CDP <=> dCDP. dCDP + Thioredoxin disulfide + H2O <=> Thioredoxin + CDP (R02024, EC 1.17.4.1). Catalysed by ribonucleoside-diphosphate reductase alpha chain: DU484_05210, DU484_07855, DU484_15090; ribonucleoside-diphosphate reductase beta chain: DU484_05205.
6. dCDP <=> dCTP. ATP + dCDP <=> ADP + dCTP (R02326, EC 2.7.4.6). Catalysed by nucleoside-diphosphate kinase: DU484_09910.
7. New starting compound: UDP <=> dUDP. dUDP + Thioredoxin disulfide + H2O <=> Thioredoxin + UDP (R02018, EC 1.17.4.1). Catalysed by ribonucleoside-diphosphate reductase alpha chain: DU484_05210, DU484_07855, DU484_15090; ribonucleoside-diphosphate reductase beta chain: DU484_05205.
8. dUDP <=> dUTP. ATP + dUDP <=> ADP + dUTP (R02331, EC 2.7.4.6). Catalysed by nucleoside-diphosphate kinase: DU484_09910.

[Coenzyme A biosynthesis, archaea, 2-oxoisovalerate => 4-phosphopantoate => CoA (module M00914, complete in this genome)]
1. 3-Methyl-2-oxobutanoic acid <=> 2-Dehydropantoate. 5,10-Methylenetetrahydrofolate + 3-Methyl-2-oxobutanoic acid + H2O <=> Tetrahydrofolate + 2-Dehydropantoate (R01226, EC 2.1.2.11). Catalysed by 3-methyl-2-oxobutanoate hydroxymethyltransferase: panB (DU484_10335).
2. 2-Dehydropantoate <=> (R)-Pantoate. (R)-Pantoate + NADP+ <=> 2-Dehydropantoate + NADPH + H+ (R02472, EC 1.1.1.169). Catalysed by 2-dehydropantoate 2-reductase: DU484_10340, DU484_17510.
3. (R)-Pantoate <=> (R)-4-Phosphopantoate. ATP + (R)-Pantoate <=> ADP + (R)-4-Phosphopantoate (R09378, EC 2.7.1.169). Catalysed by pantoate kinase: DU484_06820.
4. (R)-4-Phosphopantoate <=> D-4'-Phosphopantothenate. ATP + (R)-4-Phosphopantoate + beta-Alanine <=> AMP + Diphosphate + D-4'-Phosphopantothenate (R09379, EC 6.3.2.36). Catalysed by 4-phosphopantoate---beta-alanine ligase: DU484_06825.
5. D-4'-Phosphopantothenate <=> (R)-4'-Phosphopantothenoyl-L-cysteine. CTP + D-4'-Phosphopantothenate + L-Cysteine <=> CMP + Diphosphate + (R)-4'-Phosphopantothenoyl-L-cysteine (R04231, EC 6.3.2.5). Catalysed by phosphopantothenoylcysteine decarboxylase / phosphopantothenate---cysteine ligase: coaBC (DU484_11630).
6. (R)-4'-Phosphopantothenoyl-L-cysteine <=> Pantetheine 4'-phosphate. (R)-4'-Phosphopantothenoyl-L-cysteine <=> Pantetheine 4'-phosphate + CO2 (R03269, EC 4.1.1.36). Catalysed by phosphopantothenoylcysteine decarboxylase / phosphopantothenate---cysteine ligase: coaBC.
7. Pantetheine 4'-phosphate <=> Dephospho-CoA. ATP + Pantetheine 4'-phosphate <=> Diphosphate + Dephospho-CoA (R03035, EC 2.7.7.3). Catalysed by pantetheine-phosphate adenylyltransferase: DU484_11125, DU484_14645.
8. Dephospho-CoA <=> CoA. GTP + Dephospho-CoA <=> GDP + CoA (R12608, EC 2.7.1.237). Catalysed by GTP-dependent dephospho-CoA kinase: DU484_03485.

[Glycolysis, core module involving three-carbon compounds (module M00002, complete in this genome)]
1. Glycerone phosphate <=> D-Glyceraldehyde 3-phosphate. D-Glyceraldehyde 3-phosphate <=> Glycerone phosphate (R01015, EC 5.3.1.1). Catalysed by triosephosphate isomerase (TIM): tpiA (DU484_09055).
2. D-Glyceraldehyde 3-phosphate <=> 3-Phospho-D-glyceroyl phosphate. D-Glyceraldehyde 3-phosphate + Orthophosphate + NAD+ <=> 3-Phospho-D-glyceroyl phosphate + NADH + H+ (R01061, EC 1.2.1.59). Catalysed by glyceraldehyde-3-phosphate dehydrogenase (NAD(P)+) (phosphorylating): DU484_02720, DU484_18510. Alternatively: D-Glyceraldehyde 3-phosphate + Orthophosphate + NADP+ <=> 3-Phospho-D-glyceroyl phosphate + NADPH + H+ (R01063, EC 1.2.1.59). Catalysed by glyceraldehyde-3-phosphate dehydrogenase (NAD(P)+) (phosphorylating): DU484_02720, DU484_18510.
3. 3-Phospho-D-glyceroyl phosphate <=> 3-Phospho-D-glycerate. ATP + 3-Phospho-D-glycerate <=> ADP + 3-Phospho-D-glyceroyl phosphate (R01512, EC 2.7.2.3). Catalysed by phosphoglycerate kinase: DU484_18520.
4. 3-Phospho-D-glycerate <=> 2-Phospho-D-glycerate. 2-Phospho-D-glycerate <=> 3-Phospho-D-glycerate (R01518, EC 5.4.2.11, 5.4.2.12). Catalysed by 2,3-bisphosphoglycerate-independent phosphoglycerate mutase: DU484_16330; 2,3-bisphosphoglycerate-dependent phosphoglycerate mutase: DU484_02235.
5. 2-Phospho-D-glycerate <=> Phosphoenolpyruvate. 2-Phospho-D-glycerate <=> Phosphoenolpyruvate + H2O (R00658, EC 4.2.1.11). Catalysed by enolase 1/2/3: DU484_02210, DU484_06280, DU484_13155.
6. Phosphoenolpyruvate <=> Pyruvate. ATP + Pyruvate <=> ADP + Phosphoenolpyruvate (R00200, EC 2.7.1.40). Catalysed by pyruvate kinase: pyk (DU484_06850).

[C5 isoprenoid biosynthesis, mevalonate pathway, archaea (module M00849, complete in this genome)]
1. Acetyl-CoA <=> Acetoacetyl-CoA. 2 Acetyl-CoA <=> CoA + Acetoacetyl-CoA (R00238, EC 2.3.1.9). Catalysed by acetyl-CoA C-acetyltransferase: DU484_07840, DU484_09165, DU484_10170, DU484_18415.
2. Acetoacetyl-CoA + Acetyl-CoA <=> (S)-3-Hydroxy-3-methylglutaryl-CoA. (S)-3-Hydroxy-3-methylglutaryl-CoA + CoA <=> Acetyl-CoA + H2O + Acetoacetyl-CoA (R01978, EC 2.3.3.10). Catalysed by hydroxymethylglutaryl-CoA synthase: DU484_16215.
3. (S)-3-Hydroxy-3-methylglutaryl-CoA <=> (R)-Mevalonate. (R)-Mevalonate + CoA + 2 NADP+ <=> (S)-3-Hydroxy-3-methylglutaryl-CoA + 2 NADPH + 2 H+ (R02082, EC 1.1.1.34). Catalysed by hydroxymethylglutaryl-CoA reductase (NADPH): hmgA (DU484_05000).
4. (R)-Mevalonate <=> (R)-5-Phosphomevalonate. ATP + (R)-Mevalonate <=> ADP + (R)-5-Phosphomevalonate (R02245, EC 2.7.1.36). Catalysed by mevalonate kinase: mvk (DU484_10960).
5. (R)-5-Phosphomevalonate <=> trans-Anhydromevalonate 5-phosphate. Reaction R12894. No gene is listed for this step.
6. trans-Anhydromevalonate 5-phosphate <=> Isopentenyl phosphate. Reaction R12895. No gene is listed for this step.
* Alternative to steps 5-6: (R)-5-Phosphomevalonate <=> Isopentenyl phosphate. (R)-5-Phosphomevalonate + ATP <=> Isopentenyl phosphate + ADP + Orthophosphate + CO2 (R10561, EC 4.1.1.99). Catalysed by phosphomevalonate decarboxylase: DU484_10010.
7. From the product of step 3: (R)-Mevalonate <=> (R)-Mevalonate 3-phosphate. Reaction R10779. No gene is listed for this step.
8. (R)-Mevalonate 3-phosphate <=> (R)-Mevalonate 3,5-bisphosphate. Reaction R10780. No gene is listed for this step.
9. (R)-Mevalonate 3,5-bisphosphate <=> Isopentenyl phosphate. Reaction R10781. No gene is listed for this step.
10. Isopentenyl phosphate <=> Isopentenyl diphosphate. ATP + Isopentenyl phosphate <=> ADP + Isopentenyl diphosphate (R10093, EC 2.7.4.26). Catalysed by isopentenyl phosphate kinase: DU484_10955.
11. Isopentenyl diphosphate <=> Dimethylallyl diphosphate (R01123, EC 5.3.3.2). Catalysed by isopentenyl-diphosphate Delta-isomerase: DU484_05255.

[Tryptophan biosynthesis, chorismate => tryptophan (module M00023, complete in this genome)]
1. Chorismate <=> Anthranilate. Chorismate + Ammonia <=> Anthranilate + Pyruvate + H2O (R00985, EC 4.1.3.27). Catalysed by anthranilate synthase component I: trpE (DU484_15105), pabB (DU484_16905); anthranilate synthase component II: DU484_15100, DU484_16910. Alternatively: Chorismate + L-Glutamine <=> Anthranilate + Pyruvate + L-Glutamate (R00986, EC 4.1.3.27). Catalysed by anthranilate synthase component I: trpE, pabB; anthranilate synthase component II: DU484_15100, DU484_16910.
2. Anthranilate <=> N-(5-Phospho-D-ribosyl)anthranilate. N-(5-Phospho-D-ribosyl)anthranilate + Diphosphate <=> Anthranilate + 5-Phospho-alpha-D-ribose 1-diphosphate (R01073, EC 2.4.2.18). Catalysed by anthranilate phosphoribosyltransferase: DU484_02640, trpD (DU484_15115).
3. N-(5-Phospho-D-ribosyl)anthranilate <=> 1-(2-Carboxyphenylamino)-1-deoxy-D-ribulose 5-phosphate (R03509, EC 5.3.1.24). Catalysed by phosphoribosylanthranilate isomerase: DU484_15110.
4. 1-(2-Carboxyphenylamino)-1-deoxy-D-ribulose 5-phosphate <=> Indoleglycerol phosphate. 1-(2-Carboxyphenylamino)-1-deoxy-D-ribulose 5-phosphate <=> Indoleglycerol phosphate + CO2 + H2O (R03508, EC 4.1.1.48). Catalysed by indole-3-glycerol phosphate synthase: DU484_08610.
5. Indoleglycerol phosphate <=> L-Tryptophan. L-Serine + Indoleglycerol phosphate <=> L-Tryptophan + D-Glyceraldehyde 3-phosphate + H2O (R02722, EC 4.2.1.20). Catalysed by tryptophan synthase alpha chain: DU484_08620; tryptophan synthase beta chain: trpB (DU484_08615), trpB (DU484_11700).

[De novo pyrimidine biosynthesis, glutamine (+ PRPP) => UMP (module M00051, complete in this genome)]
1. L-Glutamine <=> Carbamoyl phosphate. 2 ATP + L-Glutamine + HCO3- + H2O <=> 2 ADP + Orthophosphate + L-Glutamate + Carbamoyl phosphate (R00575, EC 6.3.5.5). Catalysed by carbamoyl-phosphate synthase large subunit: DU484_16420; carbamoyl-phosphate synthase small subunit: DU484_17095.
2. Carbamoyl phosphate <=> N-Carbamoyl-L-aspartate. Carbamoyl phosphate + L-Aspartate <=> Orthophosphate + N-Carbamoyl-L-aspartate (R01397, EC 2.1.3.2). Catalysed by aspartate carbamoyltransferase catalytic subunit: pyrB (DU484_12805); aspartate carbamoyltransferase regulatory subunit: DU484_12800.
3. N-Carbamoyl-L-aspartate <=> (S)-Dihydroorotate. (S)-Dihydroorotate + H2O <=> N-Carbamoyl-L-aspartate (R01993, EC 3.5.2.3). Catalysed by dihydroorotase: DU484_04190.
4. (S)-Dihydroorotate <=> Orotate. (S)-Dihydroorotate + Quinone <=> Orotate + Hydroquinone (R01868, EC 1.3.5.2). Catalysed by dihydroorotate dehydrogenase: DU484_03305.
5. Orotate + 5-Phospho-alpha-D-ribose 1-diphosphate <=> Orotidine 5'-phosphate. Orotidine 5'-phosphate + Diphosphate <=> Orotate + 5-Phospho-alpha-D-ribose 1-diphosphate (R01870, EC 2.4.2.10). Catalysed by orotate phosphoribosyltransferase: DU484_04900.
6. Orotidine 5'-phosphate <=> UMP. Orotidine 5'-phosphate <=> UMP + CO2 (R00965, EC 4.1.1.23). Catalysed by orotidine-5'-phosphate decarboxylase: pyrF (DU484_17870).

[Threonine biosynthesis, aspartate => homoserine => threonine (module M00018, complete in this genome)]
1. L-Aspartate <=> 4-Phospho-L-aspartate. ATP + L-Aspartate <=> ADP + 4-Phospho-L-aspartate (R00480, EC 2.7.2.4). Catalysed by aspartate kinase: DU484_02895.
2. 4-Phospho-L-aspartate <=> L-Aspartate 4-semialdehyde. L-Aspartate 4-semialdehyde + Orthophosphate + NADP+ <=> 4-Phospho-L-aspartate + NADPH + H+ (R02291, EC 1.2.1.11). Catalysed by aspartate-semialdehyde dehydrogenase: asd (DU484_10860).
3. L-Aspartate 4-semialdehyde <=> L-Homoserine. L-Homoserine + NAD+ <=> L-Aspartate 4-semialdehyde + NADH + H+ (R01773, EC 1.1.1.3). Catalysed by homoserine dehydrogenase: DU484_18240. Alternatively: L-Homoserine + NADP+ <=> L-Aspartate 4-semialdehyde + NADPH + H+ (R01775, EC 1.1.1.3). Catalysed by homoserine dehydrogenase: DU484_18240.
4. L-Homoserine <=> O-Phospho-L-homoserine. ATP + L-Homoserine <=> ADP + O-Phospho-L-homoserine (R01771, EC 2.7.1.39). Catalysed by homoserine kinase: DU484_17085.
5. O-Phospho-L-homoserine <=> L-Threonine. O-Phospho-L-homoserine + H2O <=> L-Threonine + Orthophosphate (R01466, EC 4.2.3.1). Catalysed by threonine synthase: DU484_02590, DU484_04055, DU484_09335.

[F420 biosynthesis, archaea (module M00378, complete in this genome)]
1. 5-Amino-6-(1-D-ribitylamino)uracil <=> 5-Amino-5-(4-hydroxybenzyl)-6-(D-ribitylimino)-5,6-dihydrouracil. 5-Amino-6-(1-D-ribitylamino)uracil + L-Tyrosine + S-Adenosyl-L-methionine <=> 5-Amino-5-(4-hydroxybenzyl)-6-(D-ribitylimino)-5,6-dihydrouracil + Iminoglycine + L-Methionine + 5'-Deoxyadenosine (R12161, EC 2.5.1.147). Catalysed by 5-amino-6-(D-ribitylamino)uracil---L-tyrosine 4-hydroxyphenyl transferase: DU484_16980.
2. 5-Amino-5-(4-hydroxybenzyl)-6-(D-ribitylimino)-5,6-dihydrouracil <=> 7,8-Didemethyl-8-hydroxy-5-deazariboflavin. 5-Amino-5-(4-hydroxybenzyl)-6-(D-ribitylimino)-5,6-dihydrouracil + S-Adenosyl-L-methionine <=> 7,8-Didemethyl-8-hydroxy-5-deazariboflavin + Ammonia + L-Methionine + 5'-Deoxyadenosine (R12162, EC 4.3.1.32). Catalysed by 7,8-didemethyl-8-hydroxy-5-deazariboflavin synthase: DU484_16965.
3. New starting compound: (2S)-2-Phospholactate <=> (2S)-Lactyl-2-diphospho-5'-guanosine. (2S)-2-Phospholactate + GTP <=> (2S)-Lactyl-2-diphospho-5'-guanosine + Diphosphate (R09397, EC 2.7.7.68). Catalysed by 2-phospho-L-lactate/phosphoenolpyruvate guanylyltransferase: cofC (DU484_16960).
4. (2S)-Lactyl-2-diphospho-5'-guanosine + 7,8-Didemethyl-8-hydroxy-5-deazariboflavin <=> Coenzyme F420-0. 7,8-Didemethyl-8-hydroxy-5-deazariboflavin + (2S)-Lactyl-2-diphospho-5'-guanosine <=> Coenzyme F420-0 + GMP (R09398, EC 2.7.8.28). Catalysed by LPPG:FO 2-phospho-L-lactate transferase: DU484_13470.
5. Coenzyme F420-0 <=> Coenzyme F420-1. Coenzyme F420-0 + GTP + L-Glutamate <=> Coenzyme F420-1 + GDP + Orthophosphate (R09399, EC 6.3.2.31). Catalysed by coenzyme F420-0:L-glutamate ligase / coenzyme F420-1:gamma-L-glutamate ligase: DU484_03670.
6. Coenzyme F420-1 <=> Coenzyme F420. Coenzyme F420-1 + GTP + L-Glutamate <=> Coenzyme F420 + GDP + Orthophosphate (R09400, EC 6.3.2.34). Catalysed by coenzyme F420-0:L-glutamate ligase / coenzyme F420-1:gamma-L-glutamate ligase: DU484_03670.

[Pyrimidine deoxyribonucleotide biosynthesis, UDP => dTTP (module M00938, complete in this genome)]
1. UDP <=> dUDP. Reaction R02018 (DU484_05210, DU484_07855, DU484_15090, DU484_05205), as in step 7 of module M00053.
2. dUDP <=> dUTP. Reaction R02331 (DU484_09910), as in step 8 of module M00053.
3. dUTP <=> dUMP. dUTP + H2O <=> dUMP + Diphosphate (R02100, EC 3.6.1.23). Catalysed by dUTP diphosphatase: DU484_04155.
4. dUMP <=> dTMP. 5,10-Methylenetetrahydrofolate + dUMP + NADPH + H+ <=> Tetrahydrofolate + dTMP + NADP+ (R06613, EC 2.1.1.148). Catalysed by thymidylate synthase (FAD): thyX (DU484_10925).
5. dTMP <=> dTDP. ATP + dTMP <=> ADP + dTDP (R02094, EC 2.7.4.9). Catalysed by dTMP kinase: DU484_16940.
6. dTDP <=> dTTP. ATP + dTDP <=> ADP + dTTP (R02093, EC 2.7.4.6). Catalysed by nucleoside-diphosphate kinase: DU484_09910.

[Bacterioruberin biosynthesis, archaea, lycopene => bacterioruberin (module M01041, complete in this genome)]
1. Lycopene <=> Dihydroisopentenyldehydrorhodopin. Dimethylallyl diphosphate + Lycopene + H2O <=> Dihydroisopentenyldehydrorhodopin + Diphosphate (R12285, EC 2.5.1.150). Catalysed by lycopene elongase/hydratase (dihydrobisanhydrobacterioruberin-forming): DU484_15075.
2. Dihydroisopentenyldehydrorhodopin <=> Isopentenyldehydrorhodopin. Dihydroisopentenyldehydrorhodopin + Acceptor <=> Isopentenyldehydrorhodopin + Reduced acceptor (R12708, EC 1.3.99.37). Catalysed by 1-hydroxy-2-isopentenylcarotenoid 3,4-desaturase: crtI (DU484_15070).
3. Isopentenyldehydrorhodopin <=> Dihydrobisanhydrobacterioruberin. Dimethylallyl diphosphate + Isopentenyldehydrorhodopin + H2O <=> Dihydrobisanhydrobacterioruberin + Diphosphate (R12286, EC 2.5.1.150). Catalysed by lycopene elongase/hydratase (dihydrobisanhydrobacterioruberin-forming): DU484_15075.
4. Dihydrobisanhydrobacterioruberin <=> Bisanhydrobacterioruberin. Dihydrobisanhydrobacterioruberin + Acceptor <=> Bisanhydrobacterioruberin + Reduced acceptor (R12709, EC 1.3.99.37). Catalysed by 1-hydroxy-2-isopentenylcarotenoid 3,4-desaturase: crtI.
5. Bisanhydrobacterioruberin <=> Monoanhydrobacterioruberin. Monoanhydrobacterioruberin <=> Bisanhydrobacterioruberin + H2O (R12712, EC 4.2.1.161). Catalysed by bisanhydrobacterioruberin hydratase: DU484_15080.
6. Monoanhydrobacterioruberin <=> Bacterioruberin. Bacterioruberin <=> Monoanhydrobacterioruberin + H2O (R12711, EC 4.2.1.161). Catalysed by bisanhydrobacterioruberin hydratase: DU484_15080.

[Pyrimidine ribonucleotide biosynthesis, UMP => UDP/UTP,CDP/CTP (module M00052, complete in this genome)]
1. UMP <=> UDP. ATP + UMP <=> ADP + UDP (R00158, EC 2.7.4.22). Catalysed by uridylate kinase: DU484_05150.
2. UDP <=> UTP. ATP + UDP <=> ADP + UTP (R00156, EC 2.7.4.6). Catalysed by nucleoside-diphosphate kinase: DU484_09910.
3. UTP <=> CTP. ATP + UTP + Ammonia <=> ADP + Orthophosphate + CTP (R00571, EC 6.3.4.2). Catalysed by CTP synthase: pyrG (DU484_17675). Alternatively: ATP + UTP + L-Glutamine + H2O <=> ADP + Orthophosphate + CTP + L-Glutamate (R00573, EC 6.3.4.2). Catalysed by CTP synthase: pyrG.
4. CTP <=> CDP. ATP + CDP <=> ADP + CTP (R00570, EC 2.7.4.6). Catalysed by nucleoside-diphosphate kinase: DU484_09910.

[Ornithine biosynthesis, mediated by LysW, glutamate => ornithine (module M00763, complete in this genome)]
1. L-Glutamate <=> LysW-L-glutamate. L-Glutamate + alpha-Aminoadipate carrier protein LysW + ATP <=> LysW-L-glutamate + ADP + Orthophosphate (R10929, EC 6.3.2.60). Catalysed by glutamate---[amino group carrier protein] ligase: lysX (DU484_03085).
2. LysW-L-glutamate <=> LysW-L-glutamyl 5-phosphate. LysW-L-glutamate + ATP <=> LysW-L-glutamyl 5-phosphate + ADP (R10930, EC 2.7.2.19). Catalysed by [amino group carrier protein]-L-2-aminoadipate/L-glutamate 6-kinase: DU484_03075.
3. LysW-L-glutamyl 5-phosphate <=> LysW-L-glutamate 5-semialdehyde. LysW-L-glutamyl 5-phosphate + NADPH + H+ <=> LysW-L-glutamate 5-semialdehyde + NADP+ + Orthophosphate (R10931, EC 1.2.1.106). Catalysed by [amino group carrier protein]-6-phospho-L-2-aminoadipate/5-phospho-L-glutamate reductase: DU484_03080.
4. LysW-L-glutamate 5-semialdehyde <=> LysW-L-ornithine. LysW-L-glutamate 5-semialdehyde + L-Glutamate <=> LysW-L-ornithine + 2-Oxoglutarate (R10932, EC 2.6.1.-). Catalysed by [amino-group carrier protein]-gamma-(L-lysyl/L-ornithyl)-L-glutamate aminotransferase: DU484_03070.
5. LysW-L-ornithine <=> L-Ornithine. LysW-L-ornithine + H2O <=> L-Ornithine + alpha-Aminoadipate carrier protein LysW (R10933, EC 3.5.1.132). Catalysed by [amino group carrier protein]-lysine/ornithine hydrolase: DU484_03065.

[Molybdenum cofactor biosynthesis, GTP => molybdenum cofactor (module M00880, complete in this genome)]
1. GTP <=> (8S)-3',8-Cyclo-7,8-dihydroguanosine 5'-triphosphate. GTP + S-Adenosyl-L-methionine + Reduced acceptor <=> (8S)-3',8-Cyclo-7,8-dihydroguanosine 5'-triphosphate + 5'-Deoxyadenosine + L-Methionine + Acceptor (R09394, EC 4.1.99.22). Catalysed by GTP 3',8-cyclase: moaA (DU484_13220).
2. (8S)-3',8-Cyclo-7,8-dihydroguanosine 5'-triphosphate <=> Precursor Z. (8S)-3',8-Cyclo-7,8-dihydroguanosine 5'-triphosphate + H2O <=> Precursor Z + Diphosphate (R11372, EC 4.6.1.17). Catalysed by cyclic pyranopterin monophosphate synthase: moaC (DU484_15845).
3. Precursor Z <=> Molybdopterin. Precursor Z + 2 Thiocarboxy-[sulfur-carrier protein] <=> Molybdopterin + 2 Sulfur-carrier protein (R09395, EC 2.8.1.12). Catalysed by molybdopterin synthase catalytic subunit: DU484_05155.
4. Molybdopterin <=> Adenylated molybdopterin. ATP + Molybdopterin <=> Diphosphate + Adenylated molybdopterin (R09726, EC 2.7.7.75). Catalysed by molybdopterin adenylyltransferase: DU484_16800.
5. Adenylated molybdopterin <=> Molybdoenzyme molybdenum cofactor. Adenylated molybdopterin + Molybdate <=> Molybdoenzyme molybdenum cofactor + AMP + H2O (R09735, EC 2.10.1.1). Catalysed by molybdopterin molybdotransferase: DU484_08460, DU484_17140, DU484_17145.

[Adenine ribonucleotide biosynthesis, IMP => ADP,ATP (module M00049, complete in this genome)]
1. IMP <=> N6-(1,2-Dicarboxyethyl)-AMP. GTP + IMP + L-Aspartate <=> GDP + Orthophosphate + N6-(1,2-Dicarboxyethyl)-AMP (R01135, EC 6.3.4.4). Catalysed by adenylosuccinate synthase: DU484_06945.
2. N6-(1,2-Dicarboxyethyl)-AMP <=> AMP. N6-(1,2-Dicarboxyethyl)-AMP <=> Fumarate + AMP (R01083, EC 4.3.2.2). Catalysed by adenylosuccinate lyase: DU484_11500.
3. AMP <=> ADP. ATP + AMP <=> 2 ADP (R00127, EC 2.7.4.3). Catalysed by adenylate kinase: DU484_18010; adenylate kinase: DU484_09035.
4. ADP <=> ATP. ATP + NDP <=> ADP + Nucleoside triphosphate (R00331, EC 2.7.4.6). Catalysed by nucleoside-diphosphate kinase: DU484_09910.

[C1-unit interconversion, prokaryotes (module M00140, complete in this genome)]
1. Tetrahydrofolate <=> 5,10-Methylenetetrahydrofolate. 5,10-Methylenetetrahydrofolate + Glycine + H2O <=> Tetrahydrofolate + L-Serine (R00945, EC 2.1.2.1). Catalysed by glycine hydroxymethyltransferase: DU484_02015, DU484_15990.
2. 5,10-Methylenetetrahydrofolate <=> 5,10-Methenyltetrahydrofolate. 5,10-Methylenetetrahydrofolate + NADP+ <=> 5,10-Methenyltetrahydrofolate + NADPH (R01220, EC 1.5.1.5). Catalysed by methylenetetrahydrofolate dehydrogenase (NADP+) / methenyltetrahydrofolate cyclohydrolase: DU484_13675, DU484_15965.
3. 5,10-Methenyltetrahydrofolate <=> 10-Formyltetrahydrofolate. 5,10-Methenyltetrahydrofolate + H2O <=> 10-Formyltetrahydrofolate + H+ (R01655, EC 3.5.4.9). Catalysed by methylenetetrahydrofolate dehydrogenase (NADP+) / methenyltetrahydrofolate cyclohydrolase: DU484_13675, DU484_15965.
4. 10-Formyltetrahydrofolate <=> Tetrahydrofolate. Tetrahydrofolate + Formate + ATP <=> ADP + Orthophosphate + 10-Formyltetrahydrofolate (R00943, EC 6.3.4.3). Catalysed by formate--tetrahydrofolate ligase: DU484_02615.

[Glycine cleavage system (module M00621, complete in this genome)]
1. Glycine + Lipoylprotein <=> [Protein]-S8-aminomethyldihydrolipoyllysine + CO2 (R03425, EC 1.4.4.2). Catalysed by glycine cleavage system P protein (glycine dehydrogenase) subunit 1: DU484_02030; glycine cleavage system P protein (glycine dehydrogenase) subunit 2: DU484_02025.
2. [Protein]-S8-aminomethyldihydrolipoyllysine + Tetrahydrofolate <=> Dihydrolipoylprotein + 5,10-Methylenetetrahydrofolate + Ammonia (R04125, EC 2.1.2.10). Catalysed by glycine cleavage system T protein (aminomethyltransferase): DU484_03010, gcvT (DU484_16080), DU484_17770.
3. Dihydrolipoylprotein <=> Lipoylprotein. Dihydrolipoylprotein + NAD+ <=> Lipoylprotein + NADH + H+ (R03815, EC 1.8.1.4). Catalysed by dihydrolipoyl dehydrogenase: lpdA.
